One subsystem of AGORA2 Streptococcus pneumoniae GA47688, a genome-scale metabolic model of Streptococcus pneumoniae GA47688, version 2.01: 21 reactions.

1. oxidoreductase, EC 1.14.13.-
   2-Octaprenyl-3-methyl-6-methoxy-1,4-benzoquinone + NADPH + O2 -> H2O + NADP+ + 2-Octaprenyl-3-methyl-5-hydroxy-6-methoxy-1,4-benzoquinone  (cytosol)

2. 3-demethylubiquinone-9 3-o-methyltransferase, EC 2.1.1.64
   S-Adenosyl-L-methionine + 2-Octaprenyl-3-methyl-5-hydroxy-6-methoxy-1,4-benzoquinone <-> S-Adenosyl-L-homocysteine + Ubiquinone-8  (cytosol)

3. S-adenosylmethione:2-demthylmenaquinone methyltransferase (menaquinone 7), reversed, EC 2.1.1.163
   S-Adenosyl-L-homocysteine + H+ + Menaquinone 7 -> 2-Demethylmenaquinone 7 + S-Adenosyl-L-methionine  (cytosol)

4. 1,4-dihydroxy-2-naphthoate polyprenyltransferase, EC 2.5.1.74
   2-Demethylmenaquinone 7 + CO2 + NADH + Diphosphate -> 1,4-Dihydroxy-2-naphthoate + all-trans-Heptaprenyl diphosphate + NAD+  (cytosol)

5. 1,4-dihydroxy-2-naphthoate octaprenyltransferase, EC 2.5.1.74
   1,4-Dihydroxy-2-naphthoate + H+ + all-trans-Octaprenyl diphosphate -> 2-Demethylmenaquinol 8 + CO2 + Diphosphate  (cytosol)

6. S-adenosylmethione:2-demthylmenaquinone methyltransferase (menaquinone 8)
   2-Demethylmenaquinone 8 + S-Adenosyl-L-methionine -> S-Adenosyl-L-homocysteine + H+ + Menaquinone 8  (cytosol)

7. 3-Dimethylubiquinonol 3-methyltransferase, EC 2.1.1.64
   2-Octaprenyl-3-methyl-5-hydroxy-6-methoxy-1,4-benzoquinol + S-Adenosyl-L-methionine -> S-Adenosyl-L-homocysteine + H+ + Ubiquinol-8  (cytosol)

8. 2-octaprenyl-6-hydroxyphenol methylase, EC 2.1.1.222, 2.1.1.64
   2-Octaprenyl-6-hydroxyphenol + S-Adenosyl-L-methionine -> 2-Octaprenyl-6-methoxyphenol + S-Adenosyl-L-homocysteine + H+  (cytosol)

9. 2-octaprenyl-6-methoxyphenol hydroxylase, EC 1.14.13.-
   2-Octaprenyl-6-methoxyphenol + O2 -> 2-Octaprenyl-6-methoxy-1,4-benzoquinone + H2O  (cytosol)

10. 2-octaprenyl-6-methoxyphenol hydroxylase (anaerobic), EC 1.14.13.-
   2-Octaprenyl-6-methoxyphenol + 2 ATP + 3 H2O + NAD+ -> 2-Octaprenyl-6-methoxy-1,4-benzoquinol + 2 ADP + 3 H+ + NADH + 2 phosphate  (cytosol)

11. 2-Octaprenyl-6-methoxy-benzoquinol methylase, EC 2.1.1.201
   2-Octaprenyl-6-methoxy-1,4-benzoquinol + S-Adenosyl-L-methionine -> 2-Octaprenyl-3-methyl-6-methoxy- 1,4-benzoquinol + S-Adenosyl-L-homocysteine + H+  (cytosol)

12. 2-Octaprenyl-3-methyl-6-methoxy-1,4-benzoquinol hydroxylase (anaerobic), EC 1.14.13.-
   2-Octaprenyl-3-methyl-6-methoxy- 1,4-benzoquinol + 2 ATP + 3 H2O + NAD+ -> 2-Octaprenyl-3-methyl-5-hydroxy-6-methoxy-1,4-benzoquinol + 2 ADP + 3 H+ + NADH + 2 phosphate  (cytosol)

13. Chorismate pyruvate lyase, EC 4.1.3.40
   chorismate -> 4-hydroxybenzoate + Pyruvate  (cytosol)

14. Hydroxybenzoate octaprenyltransferase, EC 2.5.1.39
   4-hydroxybenzoate + all-trans-Octaprenyl diphosphate -> 3-Octaprenyl-4-hydroxybenzoate + Diphosphate  (cytosol)

15. Octaprenyl-hydroxybenzoate decarboxylase, EC 4.1.1.-
   3-Octaprenyl-4-hydroxybenzoate + H+ -> 2-Octaprenylphenol + CO2  (cytosol)

16. 2-Octaprenylphenol hydroxylase (anaerobic)
   2-Octaprenylphenol + 2 ATP + 3 H2O + NAD+ -> 2-Octaprenyl-6-hydroxyphenol + 2 ADP + 3 H+ + NADH + 2 phosphate  (cytosol)

17. 2 succinyl 6 hydroxy 2 4 cyclohexadiene 1 carboxylate synthase, EC 4.2.99.20, 2.2.1.9
   2-Oxoglutarate + H+ + Isochorismate <-> 2-Succinyl-6-hydroxy-2,4-cyclohexadiene-1-carboxylate + CO2 + Pyruvate  (cytosol)

18. O-succinylbenzoate-CoA synthase, EC 4.2.1.-
   2-Succinyl-6-hydroxy-2,4-cyclohexadiene-1-carboxylate -> H2O + o-Succinylbenzoate  (cytosol)

19. o-succinylbenzoate-CoA ligase, EC 6.2.1.26
   ATP + CoA + o-Succinylbenzoate -> AMP + Diphosphate + O-Succinylbenzoyl-CoA  (cytosol)

20. naphthoate synthase, EC 4.1.3.36
   O-Succinylbenzoyl-CoA -> CoA + 1,4-Dihydroxy-2-naphthoate  (cytosol)

21. isochorismate synthase, EC 5.4.99.6
   chorismate <-> Isochorismate  (cytosol)

Subsystem: Ubiquinone and other terpenoid-quinone biosynthesis